One subsystem of GCA_000012845.1 (dienerlab/2026_strain_course), a genome-scale metabolic model of an organism or community that the file does not name: 3 reactions and 1 gene.

1. rxn04674, EC 2.1.1.163
   S-Adenosyl-L-methionine + Demethylphylloquinone -> H+ + S-Adenosyl-homocysteine + Vitamin K1  (cytosol)
   Genes: CP000140_1_2016

2. S-adenosylmethione:2-demthylmenaquinole methyltransferase (menaquinone 8), EC 2.1.1.163
   S-Adenosyl-L-methionine + 2-Demethylmenaquinol 8 -> H+ + S-Adenosyl-homocysteine + Menaquinol 8  (cytosol)
   Genes: CP000140_1_2016

3. RXN-9220, EC 2.1.1.163
   S-Adenosyl-L-methionine + 2-[(2E,6E,10E,14E,18E)-3,7,11,15,19,23-hexamethyltetracosa-2,6,10,14,18,22-hexaen-1-yl]naphthalene-1,4-diol -> H+ + S-Adenosyl-homocysteine + Menaquinol6  (cytosol)
   Genes: CP000140_1_2016

Subsystem: menaquinol-7 biosynthesis